One subsystem of 1496.2554.PATRIC.KEGGprot.bhi (csbl/cdifficile_diet_interactions), a genome-scale metabolic model of an organism or community that the file does not name: 8 reactions and 17 genes.
The model file names no subsystems; reactions are grouped by the subsystem or pathway that their identifiers have in BiGG, VMH, KEGG or MetaCyc, so a group may be only a fragment of its pathway.
Gene identifiers with a prefix, such as cdf:CD630_10540, appear to be sequence matches in KEGG and can belong to other species.

reaction | equation | compartment | EC | gene rule | PMID
Butanoyl-CoA:oxygen 2-oxidoreductase | FAD + Butyryl-CoA ⇌ Crotonyl-CoA + FADH2 | cytosol | 1.3.3.6, 1.3.8.1, 1.3.99.- | cdf:CD630_10540 or ctc:CTC_01387 or psyt:DSAG12_01122 or nth:Nther_1881 or acac:EYQ97_00785 or fnu:FN1424 | -
Probable Enoyl-Coa Hydratase/Isomerase | H2O + Crotonyl-CoA ⇌ (S)-3-Hydroxybutyryl-CoA | cytosol | 4.2.1.-, 4.2.1.17, 4.2.1.55 | pdc:CDIF630_00919 or cdc:CD196_0934 | -
primary_alcohol:NAD+ oxidoreductase | 1-Alcohol + NAD ⇌ RCHO + NADH + H+ | cytosol | 1.1.1.1, 1.1.1.71 | toc:Toce_0214 or pdc:CDIF630_03250 or phy:AJ81_06075 or cdf:CD630_03340 or pdc:CDIF630_03291 | -
Aldehyde:NAD+ oxidoreductase | H2O + NAD + RCHO ⇌ Fatty acid + NADH + 2 H+ | cytosol | 1.2.1.3, 1.2.1.5 | cdf:CD630_22060 | -
Lauroyl-CoA:(acceptor) 2,3-oxidoreductase | (2E)-Dodecenoyl-CoA + FADH2 → Lauroyl-CoA + FAD | cytosol | 1.3.3.6, 1.3.99.-, 1.3.99.13 | psyt:DSAG12_01122 | -
Octanoyl-CoA:oxygen 2-oxidoreductase | (2E)-Octenoyl-CoA + FADH2 → Octanoyl-CoA + FAD | cytosol | 1.3.3.6, 1.3.99.-, 1.3.99.13 | psyt:DSAG12_01122 | -
Decanoyl-CoA:(acceptor) 2,3-oxidoreductase | (2E)-Decenoyl-CoA + FADH2 → Decanoyl-CoA + FAD | cytosol | 1.3.3.6, 1.3.99.-, 1.3.99.13 | psyt:DSAG12_01122 | -
Acetyl-Coa C-Acyltransferase, Putative / 3-Ketoacyl-Coa Thiolase, Putative | 2 Acetyl-CoA ⇌ Acetoacetyl-CoA + CoA | cytosol | 2.3.1.9 | cdf:CD630_26760 or cdf:CD630_10590 or cdf:CD630_29700 | -

Genes: cdf:CD630_10540, ctc:CTC_01387, psyt:DSAG12_01122, nth:Nther_1881, acac:EYQ97_00785, fnu:FN1424, toc:Toce_0214, pdc:CDIF630_03250, phy:AJ81_06075, cdf:CD630_03340, pdc:CDIF630_03291, pdc:CDIF630_00919, cdc:CD196_0934, cdf:CD630_26760, cdf:CD630_10590, cdf:CD630_29700, cdf:CD630_22060

Subsystem: Fatty Acid Degradation